# Biosynthesis of secondary metabolites - Alcanivorax borkumensis (part 1 of 2)
KEGG pathway abo01110
Organism: Alcanivorax borkumensis (Prokaryotes > Bacteria > other Gammaproteobacteria > Alcanivorax)
Projected from a reference pathway through KEGG orthologs, so not all of it need apply to this organism.
Class: Pathway map

## Valine/isoleucine biosynthesis, pyruvate => valine / 2-oxobutanoate => isoleucine (module M00019, complete in this genome)
Step 1: Pyruvate <=> (S)-2-Acetolactate. (S)-2-Acetolactate + CO2 <=> 2 Pyruvate (R00226, EC 2.2.1.6). Catalysed by acetolactate synthase I/II/III large subunit: ilvB-1 (ABO_0481), ilvB-2 (ABO_0704); acetolactate synthase I/III small subunit: ilvN (ABO_0482).
Step 2: (S)-2-Acetolactate <=> 3-Hydroxy-3-methyl-2-oxobutanoic acid (R05071, EC 1.1.1.86). Catalysed by ketol-acid reductoisomerase: ilvC (ABO_0485).
Step 3: 3-Hydroxy-3-methyl-2-oxobutanoic acid <=> (R)-2,3-Dihydroxy-3-methylbutanoate. (R)-2,3-Dihydroxy-3-methylbutanoate + NADP+ <=> 3-Hydroxy-3-methyl-2-oxobutanoic acid + NADPH + H+ (R04440, EC 1.1.1.86). Catalysed by ketol-acid reductoisomerase: ilvC.
* Alternative to steps 2-3: (S)-2-Acetolactate => (R)-2,3-Dihydroxy-3-methylbutanoate. (R)-2,3-Dihydroxy-3-methylbutanoate + NADP+ <=> (S)-2-Acetolactate + NADPH + H+ (R04439, EC 1.1.1.86). Catalysed by ketol-acid reductoisomerase: ilvC.
Step 4: (R)-2,3-Dihydroxy-3-methylbutanoate <=> 3-Methyl-2-oxobutanoic acid. (R)-2,3-Dihydroxy-3-methylbutanoate <=> 3-Methyl-2-oxobutanoic acid + H2O (R04441, EC 4.2.1.9). Catalysed by dihydroxy-acid dehydratase: ilvD-1 (ABO_0180), ilvD2 (ABO_2312).
Step 5: 3-Methyl-2-oxobutanoic acid <=> L-Valine. L-Valine + 2-Oxoglutarate <=> 3-Methyl-2-oxobutanoic acid + L-Glutamate (R01214, EC 2.6.1.42). Catalysed by branched-chain amino acid aminotransferase: ilvE (ABO_2301).
Step 6: New starting compound: 2-Oxobutanoate <=> (S)-2-Aceto-2-hydroxybutanoate. Pyruvate + 2-Oxobutanoate <=> (S)-2-Aceto-2-hydroxybutanoate + CO2 (R08648, EC 2.2.1.6). Catalysed by acetolactate synthase I/II/III large subunit: ilvB-1, ilvB-2; acetolactate synthase I/III small subunit: ilvN.
Step 7: (S)-2-Aceto-2-hydroxybutanoate <=> (R)-3-Hydroxy-3-methyl-2-oxopentanoate (R05069, EC 1.1.1.86). Catalysed by ketol-acid reductoisomerase: ilvC.
Step 8: (R)-3-Hydroxy-3-methyl-2-oxopentanoate <=> (R)-2,3-Dihydroxy-3-methylpentanoate. (R)-2,3-Dihydroxy-3-methylpentanoate + NADP+ <=> (R)-3-Hydroxy-3-methyl-2-oxopentanoate + NADPH + H+ (R05068, EC 1.1.1.86). Catalysed by ketol-acid reductoisomerase: ilvC.
Step 9: (R)-2,3-Dihydroxy-3-methylpentanoate <=> (S)-3-Methyl-2-oxopentanoic acid. (R)-2,3-Dihydroxy-3-methylpentanoate <=> (S)-3-Methyl-2-oxopentanoic acid + H2O (R05070, EC 4.2.1.9). Catalysed by dihydroxy-acid dehydratase: ilvD-1, ilvD2.
Step 10: (S)-3-Methyl-2-oxopentanoic acid <=> L-Isoleucine. L-Isoleucine + 2-Oxoglutarate <=> (S)-3-Methyl-2-oxopentanoic acid + L-Glutamate (R02199, EC 2.6.1.42). Catalysed by branched-chain amino acid aminotransferase: ilvE.

## Heme biosynthesis, plants and bacteria, glutamate => heme (module M00121, complete in this genome)
Step 1: L-Glutamate <=> L-Glutamyl-tRNA(Glu). tRNA(Glu) + L-Glutamate + ATP <=> L-Glutamyl-tRNA(Glu) + Diphosphate + AMP (R05578, EC 6.1.1.17). Catalysed by glutamyl-tRNA synthetase: gltX (ABO_1509).
Step 2: L-Glutamyl-tRNA(Glu) <=> (S)-4-Amino-5-oxopentanoate. L-Glutamyl-tRNA(Glu) + NADPH + H+ <=> (S)-4-Amino-5-oxopentanoate + tRNA(Glu) + NADP+ (R04109, EC 1.2.1.70). Catalysed by glutamyl-tRNA reductase: hemA (ABO_0522).
Step 3: (S)-4-Amino-5-oxopentanoate <=> 5-Aminolevulinate. 5-Aminolevulinate <=> (S)-4-Amino-5-oxopentanoate (R02272, EC 5.4.3.8). Catalysed by glutamate-1-semialdehyde 2,1-aminomutase: hemL (ABO_0354).
Step 4: 5-Aminolevulinate <=> Porphobilinogen. 2 5-Aminolevulinate <=> Porphobilinogen + 2 H2O (R00036, EC 4.2.1.24). Catalysed by porphobilinogen synthase: hemB (ABO_2459).
Step 5: Porphobilinogen <=> Hydroxymethylbilane. 4 Porphobilinogen + H2O <=> Hydroxymethylbilane + 4 Ammonia (R00084, EC 2.5.1.61). Catalysed by hydroxymethylbilane synthase: hemC (ABO_2322).
Step 6: Hydroxymethylbilane <=> Uroporphyrinogen III. Hydroxymethylbilane <=> Uroporphyrinogen III + H2O (R03165, EC 4.2.1.75). Catalysed by uroporphyrinogen-III synthase: hemD (ABO_2321).
Step 7: Uroporphyrinogen III <=> Coproporphyrinogen III. Uroporphyrinogen III <=> Coproporphyrinogen III + 4 CO2 (R03197, EC 4.1.1.37). Catalysed by uroporphyrinogen decarboxylase: hemE (ABO_2227).
Step 8: Coproporphyrinogen III <=> Protoporphyrinogen IX. Coproporphyrinogen III + Oxygen <=> Protoporphyrinogen IX + 2 CO2 + 2 H2O (R03220, EC 1.3.3.3). Catalysed by coproporphyrinogen III oxidase: ABO_0135. Alternatively: Coproporphyrinogen III + 2 S-Adenosyl-L-methionine <=> Protoporphyrinogen IX + 2 CO2 + 2 L-Methionine + 2 5'-Deoxyadenosine (R06895, EC 1.3.98.3). Catalysed by oxygen-independent coproporphyrinogen III oxidase: hemF (ABO_1342).
Step 9: Protoporphyrinogen IX => Protoporphyrin. Protoporphyrinogen IX + 3 Acceptor <=> Protoporphyrin + 3 Reduced acceptor (R12605, EC 1.3.99.-). Catalysed by protoporphyrinogen IX oxidase: ABO_0357.
Step 10: Protoporphyrin <=> Heme. Protoporphyrin + Fe2+ <=> Heme + 2 H+ (R00310, EC 4.98.1.1). Catalysed by protoporphyrin/coproporphyrin ferrochelatase: hemH (ABO_0294).

## Riboflavin biosynthesis, plants and bacteria, GTP => riboflavin/FMN/FAD (module M00125, complete in this genome)
Step 1: GTP <=> 2,5-Diamino-6-(5-phospho-D-ribosylamino)pyrimidin-4(3H)-one. GTP + 4 H2O <=> Formate + 2,5-Diamino-6-(5-phospho-D-ribosylamino)pyrimidin-4(3H)-one + 2 Orthophosphate (R00425, EC 3.5.4.25). Catalysed by 3,4-dihydroxy 2-butanone 4-phosphate synthase / GTP cyclohydrolase II: dhbP (ABO_2172).
Step 2: 2,5-Diamino-6-(5-phospho-D-ribosylamino)pyrimidin-4(3H)-one <=> 5-Amino-6-(5'-phosphoribosylamino)uracil. 2,5-Diamino-6-(5-phospho-D-ribosylamino)pyrimidin-4(3H)-one + H2O <=> 5-Amino-6-(5'-phosphoribosylamino)uracil + Ammonia (R03459, EC 3.5.4.26). Catalysed by diaminohydroxyphosphoribosylaminopyrimidine deaminase / 5-amino-6-(5-phosphoribosylamino)uracil reductase: ribD (ABO_2174).
Step 3: 5-Amino-6-(5'-phosphoribosylamino)uracil <=> 5-Amino-6-(5'-phospho-D-ribitylamino)uracil. 5-Amino-6-(5'-phospho-D-ribitylamino)uracil + NADP+ <=> 5-Amino-6-(5'-phosphoribosylamino)uracil + NADPH + H+ (R03458, EC 1.1.1.193). Catalysed by diaminohydroxyphosphoribosylaminopyrimidine deaminase / 5-amino-6-(5-phosphoribosylamino)uracil reductase: ribD.
Step 4: 5-Amino-6-(5'-phospho-D-ribitylamino)uracil <=> 5-Amino-6-(1-D-ribitylamino)uracil. 5-Amino-6-(5'-phospho-D-ribitylamino)uracil + H2O <=> 5-Amino-6-(1-D-ribitylamino)uracil + Orthophosphate (R07280, EC 3.1.3.104). Catalysed by FMN hydrolase / 5-amino-6-(5-phospho-D-ribitylamino)uracil phosphatase: ABO_2335.
Step 5: New starting compound: D-Ribulose 5-phosphate <=> L-3,4-Dihydroxybutan-2-one 4-phosphate. D-Ribulose 5-phosphate <=> L-3,4-Dihydroxybutan-2-one 4-phosphate + Formate (R07281, EC 4.1.99.12). Catalysed by 3,4-dihydroxy 2-butanone 4-phosphate synthase / GTP cyclohydrolase II: dhbP.
Step 6: 5-Amino-6-(1-D-ribitylamino)uracil + L-3,4-Dihydroxybutan-2-one 4-phosphate <=> 6,7-Dimethyl-8-(D-ribityl)lumazine. 5-Amino-6-(1-D-ribitylamino)uracil + L-3,4-Dihydroxybutan-2-one 4-phosphate <=> 6,7-Dimethyl-8-(D-ribityl)lumazine + 2 H2O + Orthophosphate (R04457, EC 2.5.1.78). Catalysed by 6,7-dimethyl-8-ribityllumazine synthase: ribH (ABO_2171).
Step 7: 6,7-Dimethyl-8-(D-ribityl)lumazine <=> Riboflavin. 2 6,7-Dimethyl-8-(D-ribityl)lumazine <=> Riboflavin + 5-Amino-6-(1-D-ribitylamino)uracil (R00066, EC 2.5.1.9). Catalysed by riboflavin synthase: ribE (ABO_2173).
Step 8: Riboflavin <=> FMN. ATP + Riboflavin <=> ADP + FMN (R00549, EC 2.7.1.26). Catalysed by riboflavin kinase / FMN adenylyltransferase: ribF (ABO_0458).
Step 9: FMN <=> FAD. ATP + FMN <=> Diphosphate + FAD (R00161, EC 2.7.7.2). Catalysed by riboflavin kinase / FMN adenylyltransferase: ribF.

## Histidine biosynthesis, PRPP => histidine (module M00026, complete in this genome)
Step 1: 5-Phospho-alpha-D-ribose 1-diphosphate <=> 1-(5-Phospho-D-ribosyl)-ATP. 1-(5-Phospho-D-ribosyl)-ATP + Diphosphate <=> ATP + 5-Phospho-alpha-D-ribose 1-diphosphate (R01071, EC 2.4.2.17). Catalysed by ATP phosphoribosyltransferase: ABO_0561; ATP phosphoribosyltransferase regulatory subunit: ABO_2198.
Step 2: 1-(5-Phospho-D-ribosyl)-ATP <=> Phosphoribosyl-AMP. 1-(5-Phospho-D-ribosyl)-ATP + H2O <=> Phosphoribosyl-AMP + Diphosphate (R04035, EC 3.6.1.31). Catalysed by phosphoribosyl-ATP pyrophosphohydrolase: hisE (ABO_2249).
Step 3: Phosphoribosyl-AMP <=> 5-(5-Phospho-D-ribosylaminoformimino)-1-(5-phosphoribosyl)-imidazole-4-carboxamide. Phosphoribosyl-AMP + H2O <=> 5-(5-Phospho-D-ribosylaminoformimino)-1-(5-phosphoribosyl)-imidazole-4-carboxamide (R04037, EC 3.5.4.19). Catalysed by phosphoribosyl-AMP cyclohydrolase: hisI (ABO_2134).
Step 4: 5-(5-Phospho-D-ribosylaminoformimino)-1-(5-phosphoribosyl)-imidazole-4-carboxamide <=> N-(5'-Phospho-D-1'-ribulosylformimino)-5-amino-1-(5''-phospho-D-ribosyl)-4-imidazolecarboxamide (R04640, EC 5.3.1.16). Catalysed by phosphoribosylformimino-5-aminoimidazole carboxamide ribotide isomerase: hisA (ABO_2279).
Step 5: N-(5'-Phospho-D-1'-ribulosylformimino)-5-amino-1-(5''-phospho-D-ribosyl)-4-imidazolecarboxamide <=> D-erythro-1-(Imidazol-4-yl)glycerol 3-phosphate. N-(5'-Phospho-D-1'-ribulosylformimino)-5-amino-1-(5''-phospho-D-ribosyl)-4-imidazolecarboxamide + L-Glutamine <=> D-erythro-1-(Imidazol-4-yl)glycerol 3-phosphate + 1-(5'-Phosphoribosyl)-5-amino-4-imidazolecarboxamide + L-Glutamate (R04558, EC 4.3.2.10). Catalysed by imidazole glycerol-phosphate synthase subunit HisF: hisF (ABO_2278); imidazole glycerol-phosphate synthase subunit HisH: hisH (ABO_2280).
Step 6: D-erythro-1-(Imidazol-4-yl)glycerol 3-phosphate <=> 3-(Imidazol-4-yl)-2-oxopropyl phosphate. D-erythro-1-(Imidazol-4-yl)glycerol 3-phosphate <=> 3-(Imidazol-4-yl)-2-oxopropyl phosphate + H2O (R03457, EC 4.2.1.19). Catalysed by imidazoleglycerol-phosphate dehydratase: hisB (ABO_2281).
Step 7: 3-(Imidazol-4-yl)-2-oxopropyl phosphate <=> L-Histidinol phosphate. L-Histidinol phosphate + 2-Oxoglutarate <=> 3-(Imidazol-4-yl)-2-oxopropyl phosphate + L-Glutamate (R03243, EC 2.6.1.9). Catalysed by histidinol-phosphate aminotransferase: hisC-1 (ABO_0563), hisC-2 (ABO_1748).
Step 8: L-Histidinol phosphate <=> L-Histidinol. Reaction R03013. No gene is listed for this step.
Step 9: L-Histidinol <=> L-Histidinal. L-Histidinol + NAD+ <=> L-Histidinal + NADH + H+ (R03012, EC 1.1.1.23). Catalysed by histidinol dehydrogenase: ABO_0562.
Step 10: L-Histidinal <=> L-Histidine. L-Histidinal + H2O + NAD+ <=> L-Histidine + NADH + H+ (R01163, EC 1.1.1.23). Catalysed by histidinol dehydrogenase: ABO_0562.

## Ubiquinone biosynthesis, prokaryotes, chorismate (+ polyprenyl-PP) => ubiquinol (module M00117, complete in this genome)
Step 1: Chorismate <=> 4-Hydroxybenzoate. 4-Hydroxybenzoate + Pyruvate <=> Chorismate (R01302, EC 4.1.3.40). Catalysed by chorismate lyase: pabA (ABO_0164).
Step 2: 4-Hydroxybenzoate + all-trans-Polyprenyl diphosphate <=> 4-Hydroxy-3-polyprenylbenzoate. all-trans-Polyprenyl diphosphate + 4-Hydroxybenzoate <=> 4-Hydroxy-3-polyprenylbenzoate + Diphosphate (R05000, EC 2.5.1.39). Catalysed by 4-hydroxybenzoate polyprenyltransferase: ubiA (ABO_0165).
Step 3: 4-Hydroxy-3-polyprenylbenzoate <=> 2-Polyprenylphenol. 2-Polyprenylphenol + CO2 <=> 4-Hydroxy-3-polyprenylbenzoate (R04985, EC 4.1.1.98). Catalysed by 4-hydroxy-3-polyprenylbenzoate decarboxylase: ABO_2465; flavin prenyltransferase: ABO_1972.
Step 4: 2-Polyprenylphenol <=> 2-Polyprenyl-6-hydroxyphenol. 2-Polyprenylphenol + NADPH + H+ + Oxygen <=> 2-Polyprenyl-6-hydroxyphenol + NADP+ + H2O (R08768, EC 1.14.13.240). Catalysed by 2-polyprenylphenol 6-hydroxylase: ABO_2598.
Step 5: 2-Polyprenyl-6-hydroxyphenol <=> 2-Polyprenyl-6-methoxyphenol. 2-Polyprenyl-6-hydroxyphenol + S-Adenosyl-L-methionine <=> 2-Polyprenyl-6-methoxyphenol + S-Adenosyl-L-homocysteine (R08769, EC 2.1.1.222). Catalysed by 2-polyprenyl-6-hydroxyphenyl methylase / 3-demethylubiquinone-9 3-methyltransferase: ubiG (ABO_1753).
Step 6: 2-Polyprenyl-6-methoxyphenol <=> 2-Methoxy-6-all-trans-polyprenyl-1,4-benzoquinol. 2-Polyprenyl-6-methoxyphenol + Oxygen <=> 2-Methoxy-6-all-trans-polyprenyl-1,4-benzoquinol + H2O (R12658, EC 1.14.13.-). Catalysed by 2-octaprenyl-6-methoxyphenol hydroxylase: ABO_2599.
Step 7: 2-Methoxy-6-all-trans-polyprenyl-1,4-benzoquinol <=> 5-Methoxy-2-methyl-3-(all-trans-polyprenyl)benzene-1,4-diol. S-Adenosyl-L-methionine + 2-Methoxy-6-all-trans-polyprenyl-1,4-benzoquinol <=> S-Adenosyl-L-homocysteine + 5-Methoxy-2-methyl-3-(all-trans-polyprenyl)benzene-1,4-diol (R09737, EC 2.1.1.201). Catalysed by demethylmenaquinone methyltransferase / 2-methoxy-6-polyprenyl-1,4-benzoquinol methylase: ubiE (ABO_2246).
Step 8: 5-Methoxy-2-methyl-3-(all-trans-polyprenyl)benzene-1,4-diol <=> 3-Demethylubiquinol. 5-Methoxy-2-methyl-3-(all-trans-polyprenyl)benzene-1,4-diol + Reduced acceptor + Oxygen <=> 3-Demethylubiquinol + Acceptor + H2O (R12067, EC 1.14.99.60). Catalysed by 3-demethoxyubiquinol 3-hydroxylase: ABO_2020.
Step 9: 3-Demethylubiquinol <=> Ubiquinol. S-Adenosyl-L-methionine + 3-Demethylubiquinol <=> S-Adenosyl-L-homocysteine + Ubiquinol (R12657, EC 2.1.1.64). Catalysed by 2-polyprenyl-6-hydroxyphenyl methylase / 3-demethylubiquinone-9 3-methyltransferase: ubiG.

## Siroheme biosynthesis, glutamyl-tRNA => siroheme (module M00846, complete in this genome)
Step 1: L-Glutamyl-tRNA(Glu) <=> (S)-4-Amino-5-oxopentanoate. Reaction R04109 (hemA), as in step 2 of module M00121.
Step 2: (S)-4-Amino-5-oxopentanoate <=> 5-Aminolevulinate. Reaction R02272 (hemL), as in step 3 of module M00121.
Step 3: 5-Aminolevulinate <=> Porphobilinogen. Reaction R00036 (hemB), as in step 4 of module M00121.
Step 4: Porphobilinogen <=> Hydroxymethylbilane. Reaction R00084 (hemC), as in step 5 of module M00121.
Step 5: Hydroxymethylbilane <=> Uroporphyrinogen III. Reaction R03165 (hemD), as in step 6 of module M00121.
Step 6: Uroporphyrinogen III <=> Precorrin 2. 2 S-Adenosyl-L-methionine + Uroporphyrinogen III <=> 2 S-Adenosyl-L-homocysteine + Precorrin 2 (R03194, EC 2.1.1.107). Catalysed by uroporphyrin-III C-methyltransferase / precorrin-2 dehydrogenase / sirohydrochlorin ferrochelatase: cysG (ABO_1295); uroporphyrin-III C-methyltransferase: hemX (ABO_2320).
Step 7: Precorrin 2 <=> Sirohydrochlorin. Precorrin 2 + NAD+ <=> Sirohydrochlorin + NADH + H+ (R03947, EC 1.3.1.76). Catalysed by uroporphyrin-III C-methyltransferase / precorrin-2 dehydrogenase / sirohydrochlorin ferrochelatase: cysG.
Step 8: Sirohydrochlorin <=> Siroheme. Siroheme + 2 H+ <=> Fe2+ + Sirohydrochlorin (R02864, EC 4.99.1.4). Catalysed by uroporphyrin-III C-methyltransferase / precorrin-2 dehydrogenase / sirohydrochlorin ferrochelatase: cysG.

## Shikimate pathway, phosphoenolpyruvate + erythrose-4P => chorismate (module M00022, complete in this genome)
Step 1: Phosphoenolpyruvate + D-Erythrose 4-phosphate <=> 2-Dehydro-3-deoxy-D-arabino-heptonate 7-phosphate. Phosphoenolpyruvate + D-Erythrose 4-phosphate + H2O <=> 2-Dehydro-3-deoxy-D-arabino-heptonate 7-phosphate + Orthophosphate (R01826, EC 2.5.1.54). Catalysed by 3-deoxy-7-phosphoheptulonate synthase: aroF-2 (ABO_0953), aroF-1 (ABO_1092).
Step 2: 2-Dehydro-3-deoxy-D-arabino-heptonate 7-phosphate <=> 3-Dehydroquinate. 2-Dehydro-3-deoxy-D-arabino-heptonate 7-phosphate <=> 3-Dehydroquinate + Orthophosphate (R03083, EC 4.2.3.4). Catalysed by 3-dehydroquinate synthase: aroB (ABO_2231).
Step 3: 3-Dehydroquinate <=> 3-Dehydroshikimate. 3-Dehydroquinate <=> 3-Dehydroshikimate + H2O (R03084, EC 4.2.1.10). Catalysed by 3-dehydroquinate dehydratase II: aroQ (ABO_2008).
Step 4: 3-Dehydroshikimate <=> Shikimate. Shikimate + NADP+ <=> 3-Dehydroshikimate + NADPH + H+ (R02413, EC 1.1.1.25). Catalysed by shikimate dehydrogenase: aroE (ABO_0136).
Step 5: Shikimate <=> Shikimate 3-phosphate. ATP + Shikimate <=> ADP + Shikimate 3-phosphate (R02412, EC 2.7.1.71). Catalysed by shikimate kinase: aroK (ABO_2232).
Step 6: Shikimate 3-phosphate <=> 5-O-(1-Carboxyvinyl)-3-phosphoshikimate. Phosphoenolpyruvate + Shikimate 3-phosphate <=> Orthophosphate + 5-O-(1-Carboxyvinyl)-3-phosphoshikimate (R03460, EC 2.5.1.19). Catalysed by cyclohexadieny/prephenate dehydrogenase / 3-phosphoshikimate 1-carboxyvinyltransferase: tyrA_aroF (ABO_1747).
Step 7: 5-O-(1-Carboxyvinyl)-3-phosphoshikimate <=> Chorismate. 5-O-(1-Carboxyvinyl)-3-phosphoshikimate <=> Chorismate + Orthophosphate (R01714, EC 4.2.3.5). Catalysed by chorismate synthase: aroC (ABO_1473).

## Tryptophan biosynthesis, chorismate => tryptophan (module M00023, complete in this genome)
Step 1: Chorismate <=> Anthranilate. Chorismate + Ammonia <=> Anthranilate + Pyruvate + H2O (R00985, EC 4.1.3.27). Catalysed by anthranilate synthase component I: trpE (ABO_2027); anthranilate synthase component II: trpG (ABO_2026). Alternatively: Chorismate + L-Glutamine <=> Anthranilate + Pyruvate + L-Glutamate (R00986, EC 4.1.3.27). Catalysed by anthranilate synthase component I: trpE; anthranilate synthase component II: trpG.
Step 2: Anthranilate <=> N-(5-Phospho-D-ribosyl)anthranilate. N-(5-Phospho-D-ribosyl)anthranilate + Diphosphate <=> Anthranilate + 5-Phospho-alpha-D-ribose 1-diphosphate (R01073, EC 2.4.2.18). Catalysed by anthranilate phosphoribosyltransferase: trpD (ABO_2025).
Step 3: N-(5-Phospho-D-ribosyl)anthranilate <=> 1-(2-Carboxyphenylamino)-1-deoxy-D-ribulose 5-phosphate (R03509, EC 5.3.1.24). Catalysed by phosphoribosylanthranilate isomerase: trpF (ABO_1462).
Step 4: 1-(2-Carboxyphenylamino)-1-deoxy-D-ribulose 5-phosphate <=> Indoleglycerol phosphate. 1-(2-Carboxyphenylamino)-1-deoxy-D-ribulose 5-phosphate <=> Indoleglycerol phosphate + CO2 + H2O (R03508, EC 4.1.1.48). Catalysed by indole-3-glycerol phosphate synthase: trpC (ABO_2024).
Step 5: Indoleglycerol phosphate <=> L-Tryptophan. L-Serine + Indoleglycerol phosphate <=> L-Tryptophan + D-Glyceraldehyde 3-phosphate + H2O (R02722, EC 4.2.1.20). Catalysed by tryptophan synthase alpha chain: trpA (ABO_1460); tryptophan synthase beta chain: trpB (ABO_1461).

## Glyoxylate cycle (module M00012, complete in this genome)
Step 1: Acetyl-CoA + Oxaloacetate <=> Citrate. Citrate + CoA <=> Acetyl-CoA + H2O + Oxaloacetate (R00351, EC 2.3.3.1, 2.3.3.5). Catalysed by citrate synthase: gltA (ABO_1501); 2-methylcitrate synthase: prpC (ABO_1432).
Step 2: Citrate <=> cis-Aconitate. Citrate <=> cis-Aconitate + H2O (R01325, EC 4.2.1.3). Catalysed by aconitate hydratase 2 / 2-methylisocitrate dehydratase: acnB (ABO_1201); aconitate hydratase A / 2-methylisocitrate dehydratase: acnA (ABO_0694).
Step 3: cis-Aconitate <=> Isocitrate. Isocitrate <=> cis-Aconitate + H2O (R01900, EC 4.2.1.3). Catalysed by aconitate hydratase 2 / 2-methylisocitrate dehydratase: acnB; aconitate hydratase A / 2-methylisocitrate dehydratase: acnA.
Step 4: Isocitrate <=> Glyoxylate. Isocitrate <=> Succinate + Glyoxylate (R00479, EC 4.1.3.1). Catalysed by isocitrate/methylisocitrate lyase: aceA (ABO_2741).
Step 5: Acetyl-CoA + Glyoxylate <=> (S)-Malate. (S)-Malate + CoA <=> Acetyl-CoA + H2O + Glyoxylate (R00472, EC 2.3.3.9). Catalysed by malate synthase: glcB (ABO_1267).
Step 6: (S)-Malate <=> Oxaloacetate. (S)-Malate + NAD+ <=> Oxaloacetate + NADH + H+ (R00342, EC 1.1.1.37). Catalysed by malate dehydrogenase: mdh (ABO_1248).

## Threonine biosynthesis, aspartate => homoserine => threonine (module M00018, complete in this genome)
Step 1: L-Aspartate <=> 4-Phospho-L-aspartate. ATP + L-Aspartate <=> ADP + 4-Phospho-L-aspartate (R00480, EC 2.7.2.4). Catalysed by aspartate kinase: lysC (ABO_1797).
Step 2: 4-Phospho-L-aspartate <=> L-Aspartate 4-semialdehyde. L-Aspartate 4-semialdehyde + Orthophosphate + NADP+ <=> 4-Phospho-L-aspartate + NADPH + H+ (R02291, EC 1.2.1.11). Catalysed by aspartate-semialdehyde dehydrogenase: asd-1 (ABO_1465), asd-2 (ABO_1466).
Step 3: L-Aspartate 4-semialdehyde <=> L-Homoserine. L-Homoserine + NAD+ <=> L-Aspartate 4-semialdehyde + NADH + H+ (R01773, EC 1.1.1.3). Catalysed by homoserine dehydrogenase: hom (ABO_0806). Alternatively: L-Homoserine + NADP+ <=> L-Aspartate 4-semialdehyde + NADPH + H+ (R01775, EC 1.1.1.3). Catalysed by homoserine dehydrogenase: hom.
Step 4: L-Homoserine <=> O-Phospho-L-homoserine. ATP + L-Homoserine <=> ADP + O-Phospho-L-homoserine (R01771, EC 2.7.1.39). Catalysed by phosphoserine / homoserine phosphotransferase: ABO_1436; homoserine kinase type II: ABO_0042.
Step 5: O-Phospho-L-homoserine <=> L-Threonine. O-Phospho-L-homoserine + H2O <=> L-Threonine + Orthophosphate (R01466, EC 4.2.3.1). Catalysed by threonine synthase: thrC (ABO_0807).

## Pantothenate biosynthesis, valine/L-aspartate => pantothenate (module M00119, complete in this genome)
Step 1: L-Valine <=> 3-Methyl-2-oxobutanoic acid. Reaction R01214 (ilvE), as in step 5 of module M00019.
Step 2: 3-Methyl-2-oxobutanoic acid <=> 2-Dehydropantoate. 5,10-Methylenetetrahydrofolate + 3-Methyl-2-oxobutanoic acid + H2O <=> Tetrahydrofolate + 2-Dehydropantoate (R01226, EC 2.1.2.11). Catalysed by 3-methyl-2-oxobutanoate hydroxymethyltransferase: panB (ABO_0337).
Step 3: 2-Dehydropantoate <=> (R)-Pantoate. (R)-Pantoate + NADP+ <=> 2-Dehydropantoate + NADPH + H+ (R02472, EC 1.1.1.169). Catalysed by 2-dehydropantoate 2-reductase: ABO_0629, ABO_0967.
Step 4: New starting compound: L-Aspartate <=> beta-Alanine. L-Aspartate <=> beta-Alanine + CO2 (R00489, EC 4.1.1.11). Catalysed by aspartate 1-decarboxylase: panD (ABO_0335).
Step 5: (R)-Pantoate + beta-Alanine <=> Pantothenate. ATP + (R)-Pantoate + beta-Alanine <=> AMP + Diphosphate + Pantothenate (R02473, EC 6.3.2.1). Catalysed by pantoate--beta-alanine ligase: panC (ABO_0336).

## Leucine biosynthesis, 2-oxoisovalerate => 2-oxoisocaproate (module M00432, complete in this genome)
Step 1: 3-Methyl-2-oxobutanoic acid + Acetyl-CoA <=> alpha-Isopropylmalate. alpha-Isopropylmalate + CoA <=> Acetyl-CoA + 3-Methyl-2-oxobutanoic acid + H2O (R01213, EC 2.3.3.13). Catalysed by 2-isopropylmalate synthase: leuA (ABO_0638), leuA (ABO_2437).
Step 2: alpha-Isopropylmalate <=> (2R,3S)-3-Isopropylmalate. alpha-Isopropylmalate <=> 2-Isopropylmaleate + H2O (R03968, EC 4.2.1.33). Catalysed by 3-isopropylmalate/(R)-2-methylmalate dehydratase large subunit: leuC (ABO_1470); 3-isopropylmalate/(R)-2-methylmalate dehydratase small subunit: leuD (ABO_1469). Then: (2R,3S)-3-Isopropylmalate <=> 2-Isopropylmaleate + H2O (R04001, EC 4.2.1.33). Catalysed by 3-isopropylmalate/(R)-2-methylmalate dehydratase large subunit: leuC; 3-isopropylmalate/(R)-2-methylmalate dehydratase small subunit: leuD.
Step 3: (2R,3S)-3-Isopropylmalate => 4-Methyl-2-oxopentanoate. (2R,3S)-3-Isopropylmalate + NAD+ <=> (2S)-2-Isopropyl-3-oxosuccinate + NADH + H+ (R04426, EC 1.1.1.85). Catalysed by 3-isopropylmalate dehydrogenase: leuB (ABO_1467). Then: 4-Methyl-2-oxopentanoate + CO2 <=> (2S)-2-Isopropyl-3-oxosuccinate (R01652). Non-enzymatic.

## dTDP-L-Rha biosynthesis, Glc-1P => dTDP-L-Rha (module M00793, complete in this genome)
Step 1: D-Glucose 1-phosphate <=> dTDP-glucose. dTTP + D-Glucose 1-phosphate <=> Diphosphate + dTDP-glucose (R02328, EC 2.7.7.24). Catalysed by glucose-1-phosphate thymidylyltransferase: rmlA (ABO_0913).
Step 2: dTDP-glucose <=> dTDP-4-oxo-6-deoxy-D-glucose. dTDP-glucose <=> dTDP-4-oxo-6-deoxy-D-glucose + H2O (R06513, EC 4.2.1.46). Catalysed by dTDP-glucose 4,6-dehydratase: rmlB (ABO_0910).
Step 3: dTDP-4-oxo-6-deoxy-D-glucose <=> dTDP-4-dehydro-beta-L-rhamnose (R06514, EC 5.1.3.13). Catalysed by dTDP-4-dehydrorhamnose 3,5-epimerase: rmlC (ABO_0914).
Step 4: dTDP-4-dehydro-beta-L-rhamnose <=> dTDP-L-rhamnose. dTDP-L-rhamnose + NADP+ <=> dTDP-4-dehydro-beta-L-rhamnose + NADPH + H+ (R02777, EC 1.1.1.133). Catalysed by dTDP-4-dehydrorhamnose reductase: rmlD (ABO_0911).

## Cysteine biosynthesis, serine => cysteine (module M00021, complete in this genome)
Step 1: L-Serine <=> O-Acetyl-L-serine. L-Serine + Acetyl-CoA <=> O-Acetyl-L-serine + CoA (R00586, EC 2.3.1.30). Catalysed by serine O-acetyltransferase: cysE (ABO_0514).
Step 2: O-Acetyl-L-serine + Hydrogen sulfide <=> L-Cysteine. O-Acetyl-L-serine + Hydrogen sulfide <=> L-Cysteine + Acetate (R00897, EC 2.5.1.47). Catalysed by cysteine synthase: cysK (ABO_1023).

## C5 isoprenoid biosynthesis, non-mevalonate pathway (module M00096, partly present)
Step 1: D-Glyceraldehyde 3-phosphate + Pyruvate <=> 1-Deoxy-D-xylulose 5-phosphate. Pyruvate + D-Glyceraldehyde 3-phosphate <=> 1-Deoxy-D-xylulose 5-phosphate + CO2 (R05636, EC 2.2.1.7). Catalysed by 1-deoxy-D-xylulose-5-phosphate synthase: dxs (ABO_2166).
Step 2: 1-Deoxy-D-xylulose 5-phosphate <=> 2-C-Methyl-D-erythritol 4-phosphate. 2-C-Methyl-D-erythritol 4-phosphate + NADP+ <=> 1-Deoxy-D-xylulose 5-phosphate + NADPH + H+ (R05688, EC 1.1.1.267). Catalysed by 1-deoxy-D-xylulose-5-phosphate reductoisomerase: dxr (ABO_1149).
Step 3: 2-C-Methyl-D-erythritol 4-phosphate <=> 4-(Cytidine 5'-diphospho)-2-C-methyl-D-erythritol. 2-C-Methyl-D-erythritol 4-phosphate + CTP <=> 4-(Cytidine 5'-diphospho)-2-C-methyl-D-erythritol + Diphosphate (R05633, EC 2.7.7.60). Catalysed by 2-C-methyl-D-erythritol 4-phosphate cytidylyltransferase: ispD (ABO_1166).
Step 4: 4-(Cytidine 5'-diphospho)-2-C-methyl-D-erythritol <=> 2-Phospho-4-(cytidine 5'-diphospho)-2-C-methyl-D-erythritol. 4-(Cytidine 5'-diphospho)-2-C-methyl-D-erythritol + ATP <=> 2-Phospho-4-(cytidine 5'-diphospho)-2-C-methyl-D-erythritol + ADP (R05634, EC 2.7.1.148). Catalysed by 4-diphosphocytidyl-2-C-methyl-D-erythritol kinase: ispE (ABO_0519).
Step 5: 2-Phospho-4-(cytidine 5'-diphospho)-2-C-methyl-D-erythritol <=> 2-C-Methyl-D-erythritol 2,4-cyclodiphosphate. 2-Phospho-4-(cytidine 5'-diphospho)-2-C-methyl-D-erythritol <=> 2-C-Methyl-D-erythritol 2,4-cyclodiphosphate + CMP (R05637, EC 4.6.1.12). Catalysed by 2-C-methyl-D-erythritol 2,4-cyclodiphosphate synthase: ispF (ABO_1167).
Step 6: 2-C-Methyl-D-erythritol 2,4-cyclodiphosphate <=> 1-Hydroxy-2-methyl-2-butenyl 4-diphosphate. 2-C-Methyl-D-erythritol 2,4-cyclodiphosphate + 2 Reduced ferredoxin <=> 1-Hydroxy-2-methyl-2-butenyl 4-diphosphate + H2O + 2 Oxidized ferredoxin (R08689, EC 1.17.7.1). Catalysed by (E)-4-hydroxy-3-methylbut-2-enyl-diphosphate synthase: ispG (ABO_1860). Alternatively: 1-Hydroxy-2-methyl-2-butenyl 4-diphosphate + H2O + Oxidized flavodoxin <=> 2-C-Methyl-D-erythritol 2,4-cyclodiphosphate + Reduced flavodoxin (R10859, EC 1.17.7.3). Catalysed by (E)-4-hydroxy-3-methylbut-2-enyl-diphosphate synthase: ispG.
Step 7: 1-Hydroxy-2-methyl-2-butenyl 4-diphosphate <=> Isopentenyl diphosphate. 1-Hydroxy-2-methyl-2-butenyl 4-diphosphate + 2 Reduced ferredoxin + 2 H+ <=> Isopentenyl diphosphate + 2 Oxidized ferredoxin + H2O (R05884, EC 1.17.7.4). Catalysed by 4-hydroxy-3-methylbut-2-en-1-yl diphosphate reductase: lytB (ABO_0462).
Step 8: Isopentenyl diphosphate <=> Dimethylallyl diphosphate. Reaction R01123. No gene is listed for this step.

## Lysine biosynthesis, DAP aminotransferase pathway, aspartate => lysine (module M00527, partly present)
Step 1: L-Aspartate <=> 4-Phospho-L-aspartate. Reaction R00480 (lysC), as in step 1 of module M00018.
Step 2: 4-Phospho-L-aspartate <=> L-Aspartate 4-semialdehyde. Reaction R02291 (asd-1, asd-2), as in step 2 of module M00018.
Step 3: L-Aspartate 4-semialdehyde <=> (2S,4S)-4-Hydroxy-2,3,4,5-tetrahydrodipicolinate. L-Aspartate 4-semialdehyde + Pyruvate <=> (2S,4S)-4-Hydroxy-2,3,4,5-tetrahydrodipicolinate + H2O (R10147, EC 4.3.3.7). Catalysed by 4-hydroxy-tetrahydrodipicolinate synthase: dapA (ABO_0776).
Step 4: (2S,4S)-4-Hydroxy-2,3,4,5-tetrahydrodipicolinate <=> 2,3,4,5-Tetrahydrodipicolinate. 2,3,4,5-Tetrahydrodipicolinate + NAD+ + H2O <=> (2S,4S)-4-Hydroxy-2,3,4,5-tetrahydrodipicolinate + NADH + H+ (R04198, EC 1.17.1.8). Catalysed by 4-hydroxy-tetrahydrodipicolinate reductase: dapB (ABO_0316). Alternatively: 2,3,4,5-Tetrahydrodipicolinate + NADP+ + H2O <=> (2S,4S)-4-Hydroxy-2,3,4,5-tetrahydrodipicolinate + NADPH + H+ (R04199, EC 1.17.1.8). Catalysed by 4-hydroxy-tetrahydrodipicolinate reductase: dapB.
Step 5: 2,3,4,5-Tetrahydrodipicolinate <=> LL-2,6-Diaminoheptanedioate. Reaction R07613. No gene is listed for this step.
Step 6: LL-2,6-Diaminoheptanedioate <=> meso-2,6-Diaminoheptanedioate (R02735, EC 5.1.1.7). Catalysed by diaminopimelate epimerase: dapF (ABO_2332).
Step 7: meso-2,6-Diaminoheptanedioate <=> L-Lysine. meso-2,6-Diaminoheptanedioate <=> L-Lysine + CO2 (R00451, EC 4.1.1.20). Catalysed by diaminopimelate decarboxylase: lysA (ABO_2328).

## Ornithine-ammonia cycle (module M00978, partly present)
Step 1: Ammonia <=> L-Glutamine. ATP + L-Glutamate + Ammonia <=> ADP + Orthophosphate + L-Glutamine (R00253, EC 6.3.1.2). Catalysed by glutamine synthetase: glnA (ABO_2262).
Step 2: L-Glutamine <=> Carbamoyl phosphate. 2 ATP + L-Glutamine + HCO3- + H2O <=> 2 ADP + Orthophosphate + L-Glutamate + Carbamoyl phosphate (R00575, EC 6.3.5.5). Catalysed by carbamoyl-phosphate synthase large subunit: carB (ABO_0318); carbamoyl-phosphate synthase small subunit: carA (ABO_0317).
Step 3: Carbamoyl phosphate <=> L-Citrulline. Carbamoyl phosphate + L-Ornithine <=> Orthophosphate + L-Citrulline (R01398, EC 2.1.3.3). Catalysed by ornithine carbamoyltransferase: argF (ABO_0718).
Step 4: L-Citrulline <=> N-(L-Arginino)succinate. ATP + L-Citrulline + L-Aspartate <=> AMP + Diphosphate + N-(L-Arginino)succinate (R01954, EC 6.3.4.5). Catalysed by argininosuccinate synthase: argG (ABO_0725).
Step 5: N-(L-Arginino)succinate <=> L-Arginine. N-(L-Arginino)succinate <=> Fumarate + L-Arginine (R01086, EC 4.3.2.1). Catalysed by argininosuccinate lyase: argH (ABO_2325).
Step 6: L-Arginine <=> CO2 + Ammonia. Reaction R13308. No gene is listed for this step.

## C10-C20 isoprenoid biosynthesis, bacteria (module M00364, partly present)
Step 1: Dimethylallyl diphosphate + Isopentenyl diphosphate <=> Geranyl diphosphate. Dimethylallyl diphosphate + Isopentenyl diphosphate <=> Diphosphate + Geranyl diphosphate (R01658, EC 2.5.1.1). Catalysed by farnesyl diphosphate synthase: ggpS (ABO_2165).
Step 2: Geranyl diphosphate + Isopentenyl diphosphate <=> trans,trans-Farnesyl diphosphate. Geranyl diphosphate + Isopentenyl diphosphate <=> Diphosphate + trans,trans-Farnesyl diphosphate (R02003, EC 2.5.1.10). Catalysed by farnesyl diphosphate synthase: ggpS.
Step 3: trans,trans-Farnesyl diphosphate + Isopentenyl diphosphate <=> Geranylgeranyl diphosphate. Reaction R02061. No gene is listed for this step.

## Tyrosine biosynthesis, chorismate => arogenate => tyrosine (module M00040, partly present)
Step 1: Chorismate <=> Prephenate (R01715, EC 5.4.99.5). Catalysed by chorismate mutase / prephenate dehydratase: pheA (ABO_1749).
Step 2: Prephenate <=> L-Arogenate. Reaction R01731. No gene is listed for this step.
Step 3: L-Arogenate <=> L-Tyrosine. L-Arogenate + NAD+ <=> L-Tyrosine + CO2 + NADH + H+ (R00732, EC 1.3.1.43). Catalysed by cyclohexadieny/prephenate dehydrogenase / 3-phosphoshikimate 1-carboxyvinyltransferase: tyrA_aroF.

## Further reactions
* 3-Oxo-OPC8-CoA <=> OPC6-CoA. OPC6-CoA + Acetyl-CoA <=> CoA + 3-Oxo-OPC8-CoA (R07891, EC 2.3.1.16). Catalysed by acetyl-CoA acyltransferase: fadA1 (ABO_0253), fadA2 (ABO_1653), fadA3 (ABO_2452).
* 3-Oxo-OPC6-CoA <=> OPC4-CoA. OPC4-CoA + Acetyl-CoA <=> CoA + 3-Oxo-OPC6-CoA (R07895, EC 2.3.1.16). Catalysed by acetyl-CoA acyltransferase: fadA1, fadA2, fadA3.
* 3-Oxo-OPC4-CoA <=> (+)-7-Isojasmonic acid CoA. (+)-7-Isojasmonic acid CoA + Acetyl-CoA <=> CoA + 3-Oxo-OPC4-CoA (R07899, EC 2.3.1.16). Catalysed by acetyl-CoA acyltransferase: fadA1, fadA2, fadA3.
* Acetyl-CoA <=> Acetoacetyl-CoA. 2 Acetyl-CoA <=> CoA + Acetoacetyl-CoA (R00238, EC 2.3.1.16, 2.3.1.9). Catalysed by acetyl-CoA C-acetyltransferase: fadA1, fadAx (ABO_0648), fadA (ABO_1567), ABO_1712; acetyl-CoA acyltransferase: fadA1, fadA2, fadA3.
* trans-Anhydromevalonate 5-phosphate <=> Isopentenyl phosphate. trans-Anhydromevalonate 5-phosphate <=> Isopentenyl phosphate + CO2 (R12895, EC 4.1.1.126). Catalysed by flavin prenyltransferase: ABO_1972.
* (5S,6S)-6-Amino-5-hydroxycyclohexa-1,3-diene-1-carboxylate <=> (1R,6S)-6-Amino-5-oxocyclohex-2-ene-1-carboxylate (R09707, EC 5.3.3.17). Catalysed by trans-2,3-dihydro-3-hydroxyanthranilate isomerase: ABO_0952.
* 2-Phosphoglycolate <=> Glycolate. 2-Phosphoglycolate + H2O <=> Glycolate + Orthophosphate (R01334, EC 3.1.3.18). Catalysed by phosphoglycolate phosphatase: dhlA (ABO_0119), ABO_1062.
* Hydrogen peroxide <=> Oxygen. 2 Hydrogen peroxide <=> Oxygen + 2 H2O (R00009, EC 1.11.1.6). Catalysed by catalase: katA (ABO_1845).
* Glycine <=> L-Serine. 5,10-Methylenetetrahydrofolate + Glycine + H2O <=> Tetrahydrofolate + L-Serine (R00945, EC 2.1.2.1). Catalysed by glycine hydroxymethyltransferase: glyA (ABO_2176).
* Hydroxypyruvate <=> D-Glycerate. D-Glycerate + NAD+ <=> Hydroxypyruvate + NADH + H+ (R01388, EC 1.1.1.29). Catalysed by glycerate dehydrogenase: hprA (ABO_2391).
* Glycine <=> Ammonia. Glycine + Tetrahydrofolate + NAD+ <=> 5,10-Methylenetetrahydrofolate + Ammonia + CO2 + NADH + H+ (R01221, EC 1.4.1.27). Catalysed by glycine cleavage system P protein (glycine dehydrogenase) subunit 1: gcvP-2 (ABO_2592); glycine cleavage system P protein (glycine dehydrogenase) subunit 2: gcvP-1 (ABO_2591); dihydrolipoyl dehydrogenase: lpdG (ABO_1494); glycine cleavage system T protein (aminomethyltransferase): gcvT (ABO_2594); glycine cleavage system H protein: gcvH (ABO_2593).
* Demethylmenaquinol <=> Menaquinol. Demethylmenaquinol + S-Adenosyl-L-methionine <=> Menaquinol + S-Adenosyl-L-homocysteine (R09736, EC 2.1.1.163). Catalysed by demethylmenaquinone methyltransferase / 2-methoxy-6-polyprenyl-1,4-benzoquinol methylase: ubiE.
* D-Fructose 6-phosphate <=> D-Mannose 6-phosphate. D-Mannose 6-phosphate <=> D-Fructose 6-phosphate (R00772, EC 5.3.1.8). Catalysed by mannose-1-phosphate guanylyltransferase / mannose-6-phosphate isomerase: algA (ABO_0395).
* D-Mannose 6-phosphate <=> D-Mannose 1-phosphate (R01818, EC 5.4.2.8). Catalysed by phosphomannomutase / phosphoglucomutase: pgm (ABO_0211), algC (ABO_0937).
* D-Mannose 1-phosphate <=> GDP-mannose. GTP + D-Mannose 1-phosphate <=> Diphosphate + GDP-mannose (R00885, EC 2.7.7.13). Catalysed by mannose-1-phosphate guanylyltransferase / mannose-6-phosphate isomerase: algA.
* Anthraniloyl-CoA <=> 2-Methylquinolin-4-ol. Anthraniloyl-CoA + 2 Malonyl-CoA <=> 2-Methylquinolin-4-ol + 3 CO2 + 3 CoA (R12049, EC 2.3.1.-). Catalysed by acyl carrier protein: acpP (ABO_1070).
* Indoleglycerol phosphate <=> Indole. Indoleglycerol phosphate <=> Indole + D-Glyceraldehyde 3-phosphate (R02340, EC 4.2.1.20). Catalysed by tryptophan synthase alpha chain: trpA; tryptophan synthase beta chain: trpB.
* L-Methionine <=> S-Adenosyl-L-methionine. Orthophosphate + Diphosphate + S-Adenosyl-L-methionine <=> ATP + L-Methionine + H2O (R00177, EC 2.5.1.6). Catalysed by S-adenosylmethionine synthetase: metK (ABO_2617).
* L-4-Hydroxyphenylglycine + L-Arginine + L-Serine <=> Nocardicin G. 5 ATP + 3 L-4-Hydroxyphenylglycine + L-Arginine + L-Serine + H2O <=> 5 AMP + 5 Diphosphate + Nocardicin G + L-4-Hydroxyphenylglycyl-L-arginine (R10880). Catalysed by MbtH protein: ABO_2094.
* N6-Hydroxy-L-lysine <=> N6-Acetyl-N6-hydroxy-L-lysine. Acetyl-CoA + N6-Hydroxy-L-lysine <=> CoA + N6-Acetyl-N6-hydroxy-L-lysine (R03168, EC 2.3.1.102). Catalysed by acetyl CoA:N6-hydroxylysine acetyl transferase: iucB (ABO_2090).
* Prephenate <=> Phenylpyruvate. Prephenate <=> Phenylpyruvate + H2O + CO2 (R01373, EC 4.2.1.51). Catalysed by chorismate mutase / prephenate dehydratase: pheA.
